Path2Models BMID000000142574: Butirosin and neomycin biosynthesis
Organism: Alistipes finegoldii (strain DSM 17242 / JCM 16770 / AHN 2437 / CCUG 46020 / CIP 107999)
1 reaction and 2 genes.
The model assigns no subsystems; reactions are grouped by the KEGG pathway of their KEGG reaction, so a group may be only a fragment of its pathway. Arrows are two-way because the pipeline did not curate directions.

1. ATP:D-glucose 6-phosphotransferase, EC 2.7.1.1, 2.7.1.2
   H(+) + beta-D-glucose 6-phosphate(2-) + ADP ⇌ ATP + D-glucopyranose  (intracellular)
   Genes: Alfi_1268 or Alfi_2667

Genes: Alfi_1268, Alfi_2667